One subsystem of EMBL GEMs Kingella oralis ATCC 51147, a genome-scale metabolic model of Kingella oralis ATCC 51147: 22 reactions and 19 genes.
The model file names no subsystems; reactions are grouped by the subsystem or pathway that their identifiers have in BiGG, VMH, KEGG or MetaCyc, so a group may be only a fragment of its pathway.

1. Adenylosuccinate synthase, EC 6.3.4.4
   L-Aspartate + GTP + IMP -> N6-(1,2-Dicarboxyethyl)-AMP + GDP + 2 H+ + Phosphate  (cytosol)
   Genes: H3L93_RS05665

2. Adenylsuccinate lyase, EC 4.3.2.2
   N6-(1,2-Dicarboxyethyl)-AMP <-> AMP + Fumarate  (cytosol)
   Genes: purB

3. Adenylosuccinate lyase, EC 4.3.2.2
   (S)-2-[5-Amino-1-(5-phospho-D-ribosyl)imidazole-4-carboxamido]succinate <-> 5-Amino-1-(5-Phospho-D-ribosyl)imidazole-4-carboxamide + Fumarate  (cytosol)
   Genes: purB

4. Phosphoribosylaminoimidazolecarboxamide formyltransferase, EC 2.1.2.3
   10-Formyltetrahydrofolate + 5-Amino-1-(5-Phospho-D-ribosyl)imidazole-4-carboxamide <-> 5-Formamido-1-(5-phospho-D-ribosyl)imidazole-4-carboxamide + 5,6,7,8-Tetrahydrofolate  (cytosol)
   Genes: purH

5. IMP cyclohydrolase, EC 3.5.4.10
   H2O + IMP <-> 5-Formamido-1-(5-phospho-D-ribosyl)imidazole-4-carboxamide  (cytosol)
   Genes: purH

6. Phosphoribosylglycinamide formyltransferase, EC 2.1.2.2
   10-Formyltetrahydrofolate + N1-(5-Phospho-D-ribosyl)glycinamide <-> N2-Formyl-N1-(5-phospho-D-ribosyl)glycinamide + H+ + 5,6,7,8-Tetrahydrofolate  (cytosol)
   Genes: purN

7. Phosphoribosylformylglycinamidine synthase, EC 6.3.5.3
   ATP + N2-Formyl-N1-(5-phospho-D-ribosyl)glycinamide + L-Glutamine + H2O -> ADP + 2-(Formamido)-N1-(5-phospho-D-ribosyl)acetamidine + L-Glutamate + H+ + Phosphate  (cytosol)
   Genes: purL

8. Phosphoribosylaminoimidazole synthase, EC 6.3.3.1
   ATP + 2-(Formamido)-N1-(5-phospho-D-ribosyl)acetamidine -> ADP + 5-amino-1-(5-phospho-D-ribosyl)imidazole + 2 H+ + Phosphate  (cytosol)
   Genes: purM

9. Fumarate dependent DHORD, EC 1.3.98.1
   (S)-Dihydroorotate + Fumarate -> Orotate + Succinate  (cytosol)
   Genes: H3L93_RS07430

10. Orotate phosphoribosyltransferase, EC 2.4.2.10
   Orotidine 5'-phosphate + Diphosphate <-> Orotate + 5-Phospho-alpha-D-ribose 1-diphosphate  (cytosol)
   Genes: pyrE

11. Glutamine phosphoribosyldiphosphate amidotransferase, EC 2.4.2.14
   L-Glutamine + H2O + 5-Phospho-alpha-D-ribose 1-diphosphate -> L-Glutamate + Diphosphate + 5-Phospho-beta-D-ribosylamine  (cytosol)
   Genes: purF

12. Phosphoribosylglycinamide synthase, EC 6.3.4.13
   ATP + Glycine + 5-Phospho-beta-D-ribosylamine <-> ADP + N1-(5-Phospho-D-ribosyl)glycinamide + H+ + Phosphate  (cytosol)
   Genes: purD

13. Aspartate carbamoyltransferase, EC 2.1.3.2
   L-Aspartate + Carbamoyl phosphate -> N-Carbamoyl-L-aspartate + H+ + Phosphate  (cytosol)
   Genes: pyrB or (pyrI and pyrB)

14. Dihydroorotase, EC 3.5.2.3
   (S)-Dihydroorotate + H2O <-> N-Carbamoyl-L-aspartate + H+  (cytosol)
   Genes: pyrC

15. CTP synthase (glutamine), EC 6.3.4.2
   ATP + L-Glutamine + H2O + UTP -> ADP + CTP + L-Glutamate + 2 H+ + Phosphate  (cytosol)
   Genes: pyrG

16. Dihydoorotic acid dehydrogenase (quinone8)
   (S)-Dihydroorotate + Ubiquinone-8 -> Orotate + Ubiquinol-8  (cytosol)
   Genes: H3L93_RS05540

17. Dihydroorotic acid (menaquinone-8)
   (S)-Dihydroorotate + Menaquinone 8 -> Menaquinol 8 + Orotate  (cytosol)
   Genes: H3L93_RS05540

18. Dihydoorotic acid dehydrogenase  irreversible, EC 1.3.99.11
   (S)-Dihydroorotate + O2 -> Hydrogen peroxide + Orotate  (cytosol)
   Genes: H3L93_RS05540 or H3L93_RS07430

19. IMP dehydrogenase, EC 1.1.1.205
   H2O + IMP + NAD+ -> H+ + NADH + Xanthosine 5'-phosphate  (cytosol)
   Genes: guaB

20. GMP synthase, EC 6.3.5.2
   ATP + L-Glutamine + H2O + Xanthosine 5'-phosphate -> AMP + L-Glutamate + GMP + 2 H+ + Diphosphate  (cytosol)
   Genes: guaA

21. Orotidine-5'-phosphate decarboxylase, EC 4.1.1.23
   H+ + Orotidine 5'-phosphate -> CO2 + UMP  (cytosol)
   Genes: pyrF

22. Phosphoribosylaminoimidazolesuccinocarboxamide synthase, EC 6.3.2.6
   5-amino-1-(5-phospho-D-ribosyl)imidazole-4-carboxylate + L-Aspartate + ATP -> (S)-2-[5-Amino-1-(5-phospho-D-ribosyl)imidazole-4-carboxamido]succinate + ADP + H+ + Phosphate  (cytosol)
   Genes: H3L93_RS06620

Subsystem: Purine and Pyrimidine Biosynthesis